One subsystem of STM_v1_0 (opencobra/m_model_collection), a genome-scale metabolic model of Salmonella enterica subsp. enterica serovar Typhimurium str. LT2: 132 reactions and 82 genes.
The model file names no subsystems; reactions are grouped by the subsystem or pathway that their identifiers have in BiGG, VMH, KEGG or MetaCyc, so a group may be only a fragment of its pathway.

1. aerobactin reductase
   2 Aerobactin + Flavin-adenine-dinucleotide-reduced => 2 aerobactin-minus-Fe3 + 2 Fe2 + 2 H + Flavin-adenine-dinucleotide-oxidized  (cytosol)

2. aerobactin secretion to periplasm
   H [periplasm] + aerobactin-minus-Fe3 [cytosol] => aerobactin-minus-Fe3 [periplasm] + H [cytosol]

3. aerobactin reductase
   2 Aerobactin + Reduced-FMN => 2 aerobactin-minus-Fe3 + 2 Fe2 + 2 H + FMN  (cytosol)

4. aerobactin reductase
   2 Aerobactin + Reduced-riboflavin => 2 aerobactin-minus-Fe3 + 2 Fe2 + 2 H + Riboflavin  (cytosol)

5. aerobactin Fe loading reaction spontaneous
   Fe3 + aerobactin-minus-Fe3 => Aerobactin  (extracellular)
   Genes: none (spontaneous)

6. calcium Ca2 transport out via proton antiport periplasm
   H [periplasm] + Calcium [cytosol] => H [cytosol] + Calcium [periplasm]
   Genes: chaA

7. calcium sodium antiporter 11
   Sodium [periplasm] + Calcium [cytosol] <=> Sodium [cytosol] + Calcium [periplasm]
   Genes: yrbG

8. chloride transport out via proton antiport 21  periplasm
   H [cytosol] + 2 Chloride [periplasm] => H [periplasm] + 2 Chloride [cytosol]
   Genes: yadQ or STM1490

9. Cobalt Co2 ABC transporter periplasm
   H2O [cytosol] + ATP [cytosol] + Co2 [cytosol] => Phosphate [cytosol] + H [cytosol] + ADP [cytosol] + Co2 [periplasm]
   Genes: zntA

10. cobalt Co2 transport out via proton antiport periplasm
   H [periplasm] + Co2 [cytosol] => H [cytosol] + Co2 [periplasm]
   Genes: yiiP or ybgR

11. cobalt transport in via permease no H
   Co2 [periplasm] => Co2 [cytosol]
   Genes: ygiE or corA

12. coprogen Fe III  reductase
   2 coprogen + Flavin-adenine-dinucleotide-reduced => 2 coprogen-unloaded-no-Fe-III- + 2 Fe2 + 2 H + Flavin-adenine-dinucleotide-oxidized  (cytosol)

13. coprogen unloaded secretion
   H [periplasm] + coprogen-unloaded-no-Fe-III- [cytosol] => coprogen-unloaded-no-Fe-III- [periplasm] + H [cytosol]

14. coprogen unloaded secretion extracellular
   H [periplasm] + coprogen-unloaded-no-Fe-III- [periplasm] => H [cytosol] + coprogen-unloaded-no-Fe-III- [extracellular]

15. coprogen Fe loading reaction spontaneaous
   Fe3 + coprogen-unloaded-no-Fe-III- => coprogen  (extracellular)
   Genes: none (spontaneous)

16. coprogen Fe III  reductase
   2 coprogen + Reduced-FMN => 2 coprogen-unloaded-no-Fe-III- + 2 Fe2 + 2 H + FMN  (cytosol)

17. coprogen Fe III  reductase
   2 coprogen + Reduced-riboflavin => 2 coprogen-unloaded-no-Fe-III- + 2 Fe2 + 2 H + Riboflavin  (cytosol)

18. Copper Cu 1 ABC transporter periplasm, EC 3.6.3.54
   H2O [cytosol] + Cu [cytosol] + ATP [cytosol] => Phosphate [cytosol] + H [cytosol] + ADP [cytosol] + Cu [periplasm]
   Genes: copA

19. Cuprous Oxidase Cu1, EC 1.16.3
   O2 + 4 H + 4 Cu => 4 Cu2 + 2 H2O  (periplasm)
   Genes: cueO

20. copper transport in via permease no H
   Cu2 [periplasm] => Cu2 [cytosol]
   Genes: ygiE

21. Copper Cu2 ABC transporter periplasm, EC 3.6.3, 3.6.3.4
   H2O [cytosol] + Cu2 [cytosol] + ATP [cytosol] => Cu2 [periplasm] + Phosphate [cytosol] + H [cytosol] + ADP [cytosol]
   Genes: zntA

22. Gold Au 1 ABC transporter periplasm
   H2O [cytosol] + Gold-Au [cytosol] + ATP [cytosol] => Gold-Au [periplasm] + H [cytosol] + ADP [cytosol] + Phosphate [cytosol]
   Genes: STM0353

23. Cyanide sulfurtransferase periplasmic, EC 2.8.1.1
   Hydrogen-cyanide + Thiosulfate => H + Thiocyanate + Sulfite  (periplasm)
   Genes: pspE

24. iron II transport in via proton symport periplasm
   H [periplasm] + Fe2 [periplasm] => Fe2 [cytosol] + H [cytosol]
   Genes: mntH

25. iron 2 transport in via permease no H
   Fe2 [periplasm] => Fe2 [cytosol]
   Genes: ygiE

26. ferric 2 3 dihydroxybenzoylserine transport via ABC system periplasm
   H2O [cytosol] + 2-3-dihydroxybenzoylserine-Fe-III [periplasm] + ATP [cytosol] => Phosphate [cytosol] + 2-3-dihydroxybenzoylserine-Fe-III [cytosol] + ADP [cytosol] + H [cytosol]
   Genes: fepB and fepC and fepD and fepG

27. release of Fe III from ferric 2 3 dihydroxybenzoylserine
   2-3-dihydroxybenzoylserine-Fe-III => Fe3 + 2-3-dihydroxybenzoylserine  (cytosol)

28. ferrichrome transport via ABC system periplasm, EC 3.6.3.34
   H2O [cytosol] + Ferrichrome [periplasm] + ATP [cytosol] => Phosphate [cytosol] + Ferrichrome [cytosol] + H [cytosol] + ADP [cytosol]
   Genes: fhuB and fhuC and fhuD

29. Ferrichrome reductase
   2 Ferrichrome + Flavin-adenine-dinucleotide-reduced => 2 Fe2 + 2 H + Flavin-adenine-dinucleotide-oxidized + 2 Ferrichrome-minus-Fe-III  (cytosol)

30. ferrichrome minus Fe secretion to periplasm
   H [periplasm] + Ferrichrome-minus-Fe-III [cytosol] => Ferrichrome-minus-Fe-III [periplasm] + H [cytosol]

31. ferrichrome minus Fe secretion to extracellular
   H [periplasm] + Ferrichrome-minus-Fe-III [periplasm] => H [cytosol] + Ferrichrome-minus-Fe-III [extracellular]

32. ferrichrome Fe III loading reaction spontaneous
   Fe3 + Ferrichrome-minus-Fe-III => Ferrichrome  (extracellular)
   Genes: none (spontaneous)

33. Ferrichrome reductase
   2 Ferrichrome + Reduced-FMN => 2 H + 2 Fe2 + 2 Ferrichrome-minus-Fe-III + FMN  (cytosol)

34. Ferrichrome reductase
   2 Ferrichrome + Reduced-riboflavin => 2 H + 2 Fe2 + 2 Ferrichrome-minus-Fe-III + Riboflavin  (cytosol)

35. Fe enterobactin transport via ABC system periplasm, EC 3.6.3.34
   H2O [cytosol] + ATP [cytosol] + Fe-enterobactin [periplasm] => Phosphate [cytosol] + H [cytosol] + ADP [cytosol] + Fe-enterobactin [cytosol]
   Genes: fepB and fepC and fepD and fepG

36. Fe enterobactin reduction Fe III unloading
   Flavin-adenine-dinucleotide-reduced + 2 Fe-enterobactin => 2 Enterochelin + 2 Fe2 + 2 H + Flavin-adenine-dinucleotide-oxidized  (cytosol)
   Genes: fes

37. enterobactin hydrolase
   H2O + Enterochelin => 2-3-dihydroxybenzoylserine trimer  (cytosol)
   Genes: iroD or fes

38. 23DHBS polymer hydrolase
   H2O + 2-3-dihydroxybenzoylserine trimer => 2-3-dihydroxybenzoylserine dimer + 2-3-dihydroxybenzoylserine  (cytosol)
   Genes: iroD or fes

39. 23DHBS polymer hydrolase
   H2O + 2-3-dihydroxybenzoylserine dimer => 2 2-3-dihydroxybenzoylserine  (cytosol)
   Genes: iroD or fes

40. Glycosyl transferase
   Enterochelin + UDPglucose => UDP + H + Enterobactin monoglycosylated  (cytosol)
   Genes: iroB

41. Glycosyl transferase
   UDPglucose + Enterobactin monoglycosylated => UDP + H + Salmochelin-S4  (cytosol)
   Genes: iroB

42. Fe enterobactin reduction Fe III unloading
   2 Fe-enterobactin + Reduced-FMN => 2 Enterochelin + 2 Fe2 + 2 H + FMN  (cytosol)
   Genes: fes

43. Fe enterobactin reduction Fe III unloading
   Reduced-riboflavin + 2 Fe-enterobactin => 2 Enterochelin + 2 Fe2 + 2 H + Riboflavin  (cytosol)
   Genes: fes

44. enterobactin Fe III binding spontaneous
   Fe3 + Enterochelin => Fe-enterobactin  (extracellular)
   Genes: none (spontaneous)

45. ferroxamine transport via ABC system periplasm
   H2O [cytosol] + Generic ferrioxamine-Fe-III [periplasm] + ATP [cytosol] => Generic ferrioxamine-Fe-III [cytosol] + Phosphate [cytosol] + H [cytosol] + ADP [cytosol]
   Genes: fhuB and fhuC and fhuD

46. ferroxamine reductase
   2 Generic ferrioxamine-Fe-III + Flavin-adenine-dinucleotide-reduced => 2 Fe2 + 2 H + Flavin-adenine-dinucleotide-oxidized + 2 Generic ferrioxamine  (cytosol)
   Genes: ubiB

47. ferroxamine minus Fe3 secretion to periplasm
   H [periplasm] + Generic ferrioxamine [cytosol] => H [cytosol] + Generic ferrioxamine [periplasm]

48. ferroxamine minus Fe3 secretion to extracellular
   H [periplasm] + Generic ferrioxamine [periplasm] => H [cytosol] + Generic ferrioxamine [extracellular]

49. ferroxamine Fe3 loading reaction spontaneous
   Generic ferrioxamine + Fe3 => Generic ferrioxamine-Fe-III  (extracellular)
   Genes: none (spontaneous)

50. ferroxamine reductase
   2 Generic ferrioxamine-Fe-III + Reduced-FMN => 2 Fe2 + 2 H + 2 Generic ferrioxamine + FMN  (cytosol)
   Genes: ubiB

51. ferroxamine reductase
   2 Generic ferrioxamine-Fe-III + Reduced-riboflavin => 2 Fe2 + 2 H + 2 Generic ferrioxamine + Riboflavin  (cytosol)
   Genes: ubiB

52. ferroxidase, EC 1.16.3.1
   O2 + 4 Fe2 + 4 H => 4 Fe3 + 2 H2O  (periplasm)
   Genes: cueO

53. Hydrogen sulfide oxidation
   2 O2 + Hydrogen-sulfide => 2 H + Sulfate  (cytosol)

54. Mercury Hg2 ABC transporter periplasm
   H2O [cytosol] + Hg2 [cytosol] + ATP [cytosol] => Phosphate [cytosol] + H [cytosol] + ADP [cytosol] + Hg2 [periplasm]
   Genes: zntA

55. magnesium Mg2 transport inout via proton antiport periplasm
   2 H [cytosol] + magnesium [periplasm] <=> 2 H [periplasm] + magnesium [cytosol]

56. magnesium 2 transport in via diffusion
   magnesium [periplasm] => magnesium [cytosol]
   Genes: corA

57. molybdate transport via ABC system periplasm, EC 3.6.3.29
   H2O [cytosol] + Molybdate-MoO4 [periplasm] + ATP [cytosol] => Molybdate-MoO4 [cytosol] + Phosphate [cytosol] + H [cytosol] + ADP [cytosol]
   Genes: (cysA and cysP and cysU and cysW) or (modA and modB and modC) or (cysA and cysU and cysW and sbp)

58. nitrious oxide transport diffusion
   Nitrous-oxide [periplasm] <=> Nitrous-oxide [cytosol]
   Genes: none (spontaneous)

59. sodium proton antiporter HNA is 15  periplasm
   3 H [periplasm] + 2 Sodium [cytosol] => 2 Sodium [periplasm] + 3 H [cytosol]
   Genes: nhaB

60. sodium proton antiporter HNA is 2  periplasm
   2 H [periplasm] + Sodium [cytosol] => Sodium [periplasm] + 2 H [cytosol]
   Genes: nhaA

61. ammonia reversible transport periplasm
   Ammonium [periplasm] <=> Ammonium [cytosol]
   Genes: amtB (can also be spontaneous)

62. NO transport diffusion
   Nitric-oxide [periplasm] <=> Nitric-oxide [cytosol]
   Genes: none (spontaneous)

63. o2 transport via diffusion periplasm
   O2 [periplasm] <=> O2 [cytosol]
   Genes: none (spontaneous)

64. phosphate reversible transport via symport periplasm
   H [periplasm] + Phosphate [periplasm] <=> Phosphate [cytosol] + H [cytosol]
   Genes: pitA

65. phosphate transport via ABC system uptake periplasm, EC 3.6.3.27
   H2O [cytosol] + Phosphate [periplasm] + ATP [cytosol] => 2 Phosphate [cytosol] + H [cytosol] + ADP [cytosol]
   Genes: pstA and pstB and pstC and pstS

66. SO2 transport via diffusion periplasm
   sulfur-dioxide [periplasm] <=> sulfur-dioxide [cytosol]
   Genes: none (spontaneous)

67. sulfate transport via ABC system periplasm, EC 3.6.3.25
   Sulfate [periplasm] + H2O [cytosol] + ATP [cytosol] => Phosphate [cytosol] + H [cytosol] + ADP [cytosol] + Sulfate [cytosol]
   Genes: (cysA and cysU and cysW and sbp) or (modA and modB and modC) or (cysA and cysP and cysU and cysW)

68. thiosulfate transport via ABC system periplasm, EC 3.6.3.25
   H2O [cytosol] + Thiosulfate [periplasm] + ATP [cytosol] => Phosphate [cytosol] + Thiosulfate [cytosol] + H [cytosol] + ADP [cytosol]
   Genes: (cysA and cysP and cysU and cysW) or (cysA and cysU and cysW and sbp)

69. tungstate transport via ABC system periplasm, EC 3.6.3.55
   H2O [cytosol] + tungstate [periplasm] + ATP [cytosol] => tungstate [cytosol] + Phosphate [cytosol] + H [cytosol] + ADP [cytosol]
   Genes: modA and modB and modC

70. cobalt II transport via ABC system periplasm I
   H2O [cytosol] + ATP [cytosol] + Co2 [periplasm] => Phosphate [cytosol] + Co2 [cytosol] + ADP [cytosol] + H [cytosol]
   Genes: cbiM and cbiN and cboQ and cbiO

71. Salmochelin S4 Fe III transport via ABC system periplasm
   H2O [cytosol] + Salmochelin-S4-Fe-III [periplasm] + ATP [cytosol] => Salmochelin-S4-Fe-III [cytosol] + Phosphate [cytosol] + H [cytosol] + ADP [cytosol]
   Genes: fepB and fepC and fepD and fepG

72. Salmochelin S4 Fe III reduction Fe III unloading
   2 Salmochelin-S4-Fe-III + Flavin-adenine-dinucleotide-reduced => 2 Fe2 + 2 H + Flavin-adenine-dinucleotide-oxidized + 2 Salmochelin-S4  (cytosol)
   Genes: iroD

73. Salmochelin S4 Fe III reduction Fe III unloading
   2 Salmochelin-S4-Fe-III + Reduced-FMN => 2 Fe2 + 2 H + 2 Salmochelin-S4 + FMN  (cytosol)
   Genes: iroD

74. Salmochelin S4 Fe III reduction Fe III unloading
   2 Salmochelin-S4-Fe-III + Reduced-riboflavin => 2 Fe2 + 2 H + 2 Salmochelin-S4 + Riboflavin  (cytosol)
   Genes: iroD

75. Salmochelin S4 transport secretion periplasm
   H [periplasm] + Salmochelin-S4 [periplasm] => H [cytosol] + Salmochelin-S4 [extracellular]

76. Salmochelin S4 Fe III binding spontaneous
   Salmochelin-S4 + Fe3 => Salmochelin-S4-Fe-III  (extracellular)
   Genes: none (spontaneous)

77. iron II transport via ABC system periplasm
   H2O [cytosol] + Fe2 [periplasm] + ATP [cytosol] => Phosphate [cytosol] + Fe2 [cytosol] + H [cytosol] + ADP [cytosol]
   Genes: feoB or (sitA and sitB and sitC and sitD)

78. Magnesium Mg2 ABC transporter ubtake periplasm, EC 3.6.3.2
   H2O [cytosol] + ATP [cytosol] + magnesium [periplasm] => Phosphate [cytosol] + H [cytosol] + ADP [cytosol] + magnesium [cytosol]
   Genes: mgtA or mgtB

79. sodium transport out via proton antiport cytoplasm to periplasm
   H [periplasm] + Sodium [cytosol] => Sodium [periplasm] + H [cytosol]
   Genes: mdfA or chaA or STM1556

80. enterobactin hydrolase
   H2O [cytosol] + Enterochelin [periplasm] => 2-3-dihydroxybenzoylserine trimer [periplasm]
   Genes: iroE

81. 23dhbsz secretion
   2-3-dihydroxybenzoylserine trimer [periplasm] => 2-3-dihydroxybenzoylserine trimer [extracellular]

82. 23dhbsz3 Fe III sequestration
   2-3-dihydroxybenzoylserine trimer + Fe3 => 2-3-dihydroxybenzoylserine trimer-Fe-III  (extracellular)
   Genes: none (spontaneous)

83. 23dhbsz3  Fe III import
   H [periplasm] + 2-3-dihydroxybenzoylserine trimer-Fe-III [extracellular] => 2-3-dihydroxybenzoylserine trimer-Fe-III [periplasm] + H [cytosol]
   Genes: (cirA or fepA or iroN) and (tonB and exbB and exbD)

84. 23dhbsz3 Fe III transport via ABC system periplasm
   2-3-dihydroxybenzoylserine trimer-Fe-III [periplasm] + H2O [cytosol] + ATP [cytosol] => Phosphate [cytosol] + H [cytosol] + ADP [cytosol] + 2-3-dihydroxybenzoylserine trimer-Fe-III [cytosol]

85. fe3dhbzs3 Fe III reduction and offloading
   2 2-3-dihydroxybenzoylserine trimer-Fe-III + Flavin-adenine-dinucleotide-reduced => 2 Fe2 + 2 H + Flavin-adenine-dinucleotide-oxidized + 2 2-3-dihydroxybenzoylserine trimer  (cytosol)
   Genes: iroD or fes

86. fe3dhbzs3 Fe III reduction and offloading
   2 2-3-dihydroxybenzoylserine trimer-Fe-III + Reduced-FMN => 2 Fe2 + 2 H + 2 2-3-dihydroxybenzoylserine trimer + FMN  (cytosol)
   Genes: iroD or fes

87. fe3dhbzs3 Fe III reduction and offloading
   2 2-3-dihydroxybenzoylserine trimer-Fe-III + Reduced-riboflavin => 2 Fe2 + 2 H + 2 2-3-dihydroxybenzoylserine trimer + Riboflavin  (cytosol)
   Genes: iroD or fes

88. salmochelin s4 hydrolase
   H2O + Salmochelin-S4 => Salmochelin-S2  (periplasm)
   Genes: iroE

89. Salmochelin s2 secretion
   Salmochelin-S2 [periplasm] => Salmochelin-S2 [extracellular]

90. Salmochelin s2 Fe III sequestration
   Salmochelin-S2 + Fe3 => Salmochelin-S2-Fe-III  (extracellular)
   Genes: none (spontaneous)

91. Salmochelin s2 Fe III import
   H [periplasm] + Salmochelin-S2-Fe-III [extracellular] => Salmochelin-S2-Fe-III [periplasm] + H [cytosol]
   Genes: iroN

92. Salmochelin s2 Fe III transport via ABC system periplasm
   H2O [cytosol] + Salmochelin-S2-Fe-III [periplasm] + ATP [cytosol] => Phosphate [cytosol] + Salmochelin-S2-Fe-III [cytosol] + H [cytosol] + ADP [cytosol]
   Genes: fepB and fepC and fepD and fepG

93. salmochelin s2 Fe III reduction and offloading
   2 Salmochelin-S2-Fe-III + Flavin-adenine-dinucleotide-reduced => 2 Fe2 + 2 H + Flavin-adenine-dinucleotide-oxidized + 2 Salmochelin-S2  (cytosol)
   Genes: iroD

94. Salmochelin s2 hydrolase
   H2O + Salmochelin-S2 => Salmochelin-S1 + Salmochelin-SX  (cytosol)
   Genes: iroD

95. Salmochelin s1 hydrolase
   H2O + Salmochelin-S1 => Salmochelin-SX + 2-3-dihydroxybenzoylserine  (cytosol)
   Genes: iroD

96. salmochelin s2 Fe III reduction and offloading
   2 Salmochelin-S2-Fe-III + Reduced-FMN => 2 Fe2 + 2 H + FMN + 2 Salmochelin-S2  (cytosol)
   Genes: iroD

97. salmochelin s2 Fe III reduction and offloading
   2 Salmochelin-S2-Fe-III + Reduced-riboflavin => 2 Fe2 + 2 H + Riboflavin + 2 Salmochelin-S2  (cytosol)
   Genes: iroD

98. salmochelin s4 fe3 hydrolase
   H2O + Salmochelin-S4-Fe-III => Salmochelin-S2-Fe-III  (periplasm)
   Genes: iroE

99. Ferrioxamine Fe III reduction and offloading
   2 Ferrioxamine-B-fe + Flavin-adenine-dinucleotide-reduced => Flavin-adenine-dinucleotide-oxidized + 2 Fe2 + 2 H + 2 Ferrioxamine-B  (cytosol)
   Genes: ubiB

100. Ferrioxamine Fe III reduction and offloading
   2 Ferrioxamine-B-fe + Reduced-FMN => 2 Fe2 + 2 H + 2 Ferrioxamine-B + FMN  (cytosol)
   Genes: ubiB

101. Ferrioxamine Fe III reduction and offloading
   2 Ferrioxamine-B-fe + Reduced-riboflavin => 2 Fe2 + 2 H + 2 Ferrioxamine-B + Riboflavin  (cytosol)
   Genes: ubiB

102. Ferrioxamine Fe III reduction and offloading
   Flavin-adenine-dinucleotide-reduced + 2 Ferrioxamine-E-fe => 2 Fe2 + 2 H + Flavin-adenine-dinucleotide-oxidized + 2 Ferrioxamine-E  (cytosol)
   Genes: ubiB

103. Ferrioxamine Fe III reduction and offloading
   Reduced-FMN + 2 Ferrioxamine-E-fe => 2 Fe2 + 2 H + FMN + 2 Ferrioxamine-E  (cytosol)
   Genes: ubiB

104. Ferrioxamine Fe III reduction and offloading
   Reduced-riboflavin + 2 Ferrioxamine-E-fe => 2 Fe2 + 2 H + Riboflavin + 2 Ferrioxamine-E  (cytosol)
   Genes: ubiB

105. Ferrioxamine Fe III reduction and offloading
   2 Ferrioxamine-G-fe + Flavin-adenine-dinucleotide-reduced => 2 Ferrioxamine-G + 2 Fe2 + 2 H + Flavin-adenine-dinucleotide-oxidized  (cytosol)
   Genes: ubiB

106. Ferrioxamine Fe III reduction and offloading
   2 Ferrioxamine-G-fe + Reduced-FMN => 2 Ferrioxamine-G + 2 Fe2 + 2 H + FMN  (cytosol)
   Genes: ubiB

107. Ferrioxamine Fe III reduction and offloading
   2 Ferrioxamine-G-fe + Reduced-riboflavin => 2 Ferrioxamine-G + 2 Fe2 + 2 H + Riboflavin  (cytosol)
   Genes: ubiB

108. ferric hydroxamate transport via ABC system periplasm
   Fe-III-hydroxamate [periplasm] + H2O [cytosol] + ATP [cytosol] => Phosphate [cytosol] + H [cytosol] + ADP [cytosol] + Fe-III-hydroxamate [cytosol]
   Genes: fhuB and fhuC and fhuD

109. Fe III hydroxamate reductase
   2 Fe-III-hydroxamate + Flavin-adenine-dinucleotide-reduced => Flavin-adenine-dinucleotide-oxidized + 2 Fe2 + 2 H + 2 Fe-III-hydoxamate-unloaded  (cytosol)

110. Fe III hydroxamate unloaded secretion
   H [periplasm] + Fe-III-hydoxamate-unloaded [cytosol] => H [cytosol] + Fe-III-hydoxamate-unloaded [periplasm]

111. Fe III hydroxamate unloaded secretion extracellular
   H [periplasm] + Fe-III-hydoxamate-unloaded [periplasm] => Fe-III-hydoxamate-unloaded [extracellular] + H [cytosol]

112. Fe III hydroxamate Fe loading reaction spontaneaous
   Fe-III-hydoxamate-unloaded + Fe3 => Fe-III-hydroxamate  (extracellular)
   Genes: none (spontaneous)

113. Fe III hydroxamate reductase
   2 Fe-III-hydroxamate + Reduced-FMN => 2 Fe2 + 2 H + 2 Fe-III-hydoxamate-unloaded + FMN  (cytosol)

114. Fe III hydroxamate reductase
   2 Fe-III-hydroxamate + Reduced-riboflavin => 2 Fe2 + 2 H + 2 Fe-III-hydoxamate-unloaded + Riboflavin  (cytosol)

115. Cadmium Cd2 ABC transporter periplasm, EC 3.6.3.3, 3.6.3.46
   H2O [cytosol] + ATP [cytosol] + Cadmium [cytosol] => Phosphate [cytosol] + H [cytosol] + ADP [cytosol] + Cadmium [periplasm]
   Genes: zntA

116. cadmium 2 transport in via permease no H
   Cadmium [periplasm] => Cadmium [cytosol]
   Genes: ygiE

117. cadmium Cd2 transport out via proton antiport periplasm
   H [periplasm] + Cadmium [cytosol] => H [cytosol] + Cadmium [periplasm]
   Genes: ybgR or yiiP

118. Potassium ABC transporter periplasm, EC 3.6.3.10, 3.6.3.12
   H2O [cytosol] + ATP [cytosol] + potassium [periplasm] => Phosphate [cytosol] + potassium [cytosol] + H [cytosol] + ADP [cytosol]
   Genes: kdpA and kdpB and kdpC

119. potassium transport out via proton antiport periplasm
   H [periplasm] + potassium [cytosol] => H [cytosol] + potassium [periplasm]
   Genes: kefB or kefC or chaA or mdfA

120. potassium transport in via proton symport periplasm
   H [periplasm] + potassium [periplasm] => H [cytosol] + potassium [cytosol]
   Genes: kup or (sapD and trkA and trkH)

121. manganese Mn2 transport out via proton antiport periplasm
   Mn2 [cytosol] + H [periplasm] => H [cytosol] + Mn2 [periplasm]
   Genes: yiiP or ybgR

122. manganese transport in via permease no H
   Mn2 [periplasm] => Mn2 [cytosol]
   Genes: ygiE

123. Nickle Ni2 ABC transporter periplasm, EC 3.6.3.24
   H2O [cytosol] + ATP [cytosol] + nickel [cytosol] => Phosphate [cytosol] + H [cytosol] + ADP [cytosol] + nickel [periplasm]
   Genes: zntA

124. nickel transport via ABC system uptake periplasm, EC 3.6.3.24
   H2O [cytosol] + ATP [cytosol] + nickel [periplasm] => Phosphate [cytosol] + H [cytosol] + ADP [cytosol] + nickel [cytosol]
   Genes: mgtA or (STM1255 and STM1256 and STM1257 and STM1258 and STM1259)

125. nickle Ni2 transport out via proton antiport periplasm
   H [periplasm] + nickel [cytosol] => H [cytosol] + nickel [periplasm]
   Genes: yiiP or ybgR

126. nickel 2 transport in via permease no H
   nickel [periplasm] => nickel [cytosol]
   Genes: corA or nxiA

127. nitrite transport in via proton symport reversible periplasm
   H [periplasm] + Nitrite [periplasm] <=> H [cytosol] + Nitrite [cytosol]
   Genes: narK or nirC

128. nitrate transport in via nitrite antiport periplasm
   Nitrite [cytosol] + Nitrate [periplasm] => Nitrate [cytosol] + Nitrite [periplasm]
   Genes: narK or narU

129. Zinc Zn2 ABC transporter periplasm, EC 3.6.3.5
   H2O [cytosol] + ATP [cytosol] + Zinc [cytosol] => ADP [cytosol] + H [cytosol] + Zinc [periplasm] + Phosphate [cytosol]
   Genes: zntA

130. zinc transport in via permease no H
   Zinc [periplasm] => Zinc [cytosol]
   Genes: ygiE

131. zinc Zn2 transport out via proton antiport periplasm
   H [periplasm] + Zinc [cytosol] => H [cytosol] + Zinc [periplasm]
   Genes: ybgR or yiiP

132. zinc Zn2 transport via ABC system periplasm, EC 3.6.3.5
   H2O [cytosol] + ATP [cytosol] + Zinc [periplasm] => Phosphate [cytosol] + H [cytosol] + ADP [cytosol] + Zinc [cytosol]
   Genes: znuA and znuB and STM1892.S

Genes: chaA, yrbG, zntA, ybgR, yiiP, ygiE, yadQ, STM1490, corA, cueO, copA, STM0353, pspE, mntH, fepB, fepC, fepD, fepG, fhuB, fhuC, fhuD, kdpA, kdpB, kdpC, kup, sapD, trkA, trkH, kefB, kefC, mdfA, cysA, cysP, cysU, cysW, modA, modB, modC, sbp, nhaB, nhaA, amtB, narK, nirC, narU, pitA, pstA, pstB, pstC, pstS, znuA, znuB, STM1892.S, cbiM, cbiN, cboQ, cbiO, mgtA, STM1255, STM1256, STM1257, STM1258, STM1259, feoB, sitA, sitB, sitC, sitD, mgtB, nxiA, STM1556, iroE, cirA, fepA, iroN, tonB, exbB, exbD, iroD, fes, iroB, ubiB

Subsystem: Inorganic Ion Transport and Metabolism